unknown_taxon_SEED_model (freiburgermsu/CommScores), a genome-scale metabolic model of an organism or community that the file does not name: subsystems with one or two reactions
The model file names no subsystems; reactions are grouped by the subsystem or pathway that their identifiers have in BiGG, VMH, KEGG or MetaCyc, so a group may be only a fragment of its pathway.

Biosynthesis of siderophore group nonribosomal peptides
1. Isochorismate pyruvate-hydrolase (rxn02177_c0), EC 3.3.2.1
   H2O + Isochorismate => Pyruvate + 2,3-Dihydroxy-2,3-dihydrobenzoate  (cytosol)
   Genes: PAr_S19_assembly.RAST.CDS.2419 or PAr_S19_assembly.RAST.CDS.2419_mRNA or PAr_S19_assembly.RAST.CDS.3808 or PAr_S19_assembly.RAST.CDS.3808_mRNA or PAr_S19_assembly.RAST.CDS.3991 or PAr_S19_assembly.RAST.CDS.3991_mRNA or PAr_S19_assembly.RAST.CDS.4952 or PAr_S19_assembly.RAST.CDS.4952_mRNA or PAr_S19_assembly.RAST.CDS.577 or PAr_S19_assembly.RAST.CDS.577_mRNA or PAr_S19_assembly.RAST.CDS.5961 or PAr_S19_assembly.RAST.CDS.5961_mRNA

Caprolactam degradation
1. Cyclohexanone NADPH oxygen oxidoreductase 6 hydroxylating 1 2 lactonizing (rxn01598_c0), EC 1.14.13.22
   NADPH + O2 + H+ + Cyclohexanone => H2O + NADP + 2-Oxepanone  (cytosol)
   Genes: PAr_S19_assembly.RAST.CDS.5947 or PAr_S19_assembly.RAST.CDS.5947_mRNA
2. epsilon-Caprolactone lactonohydrolase (rxn02663_c0), EC 3.1.1.-, 3.1.1.17
   H2O + 2-Oxepanone <=> H+ + 6-Hydroxyhexanoate  (cytosol)
   Genes: PAr_S19_assembly.RAST.CDS.2167 or PAr_S19_assembly.RAST.CDS.2167_mRNA

glycerol-3-phosphate to cytochrome bo oxidase electron transfer
1. sn glycerol 3 phosphate ubiquinone 8 oxidoreductase (rxn08556_c0), EC 1.1.5.3, 1.1.99.5
   Glycerol-3-phosphate + Ubiquinone-8 => Glycerone-phosphate + Ubiquinol-8  (cytosol)
   Genes: PAr_S19_assembly.RAST.CDS.5622 or PAr_S19_assembly.RAST.CDS.5622_mRNA
2. anaerobic glycerol 3 phosphate dehydrogenase (rxn08558_c0), EC 1.1.5.3, 1.1.99.5
   Glycerol-3-phosphate + 2-Demethylmenaquinone 8 => Glycerone-phosphate + 2-Demethylmenaquinol 8  (cytosol)
   Genes: PAr_S19_assembly.RAST.CDS.5622 or PAr_S19_assembly.RAST.CDS.5622_mRNA

superpathway of (Kdo)2-lipid A biosynthesis
1. D arabinose 5 phosphate aldose ketose isomerase (rxn01117_c0), EC 5.3.1.13
   D-Arabinose5-phosphate <=> D-Ribulose5-phosphate  (cytosol)
   Genes: PAr_S19_assembly.RAST.CDS.3168 or PAr_S19_assembly.RAST.CDS.3168_mRNA or PAr_S19_assembly.RAST.CDS.926 or PAr_S19_assembly.RAST.CDS.926_mRNA

(aminomethyl)phosphonate degradation
1. diphosphate phosphohydrolase (rxn00001_c0), EC 3.6.1.1
   H2O + PPi => 2 Phosphate + H+  (cytosol)
   Genes: PAr_S19_assembly.RAST.CDS.4043 or PAr_S19_assembly.RAST.CDS.4043_mRNA

Lipid A-core biosynthesis (E. coli K-12)
1. heptosyltransferase I (LPS core synthesis) (rxn08710_c0), EC 2.4.-.-
   3 H+ + kdo2-lipid a + ADP-L-glycero-D-manno-heptose <=> ADP + heptosyl-kdo2-lipidA  (cytosol)
   Genes: PAr_S19_assembly.RAST.CDS.4198 or PAr_S19_assembly.RAST.CDS.4198_mRNA
2. heptosyltransferase II (LPS core synthesis) (rxn08711_c0), EC 2.-.-.-
   ADP-L-glycero-D-manno-heptose + heptosyl-kdo2-lipidA <=> ADP + heptosyl-heptosyl-kdo2-lipidA  (cytosol)
   Genes: (PAr_S19_assembly.RAST.CDS.4197 or PAr_S19_assembly.RAST.CDS.4197_mRNA) or PAr_S19_assembly.RAST.CDS.4197

Polycyclic aromatic hydrocarbon degradation
1. 1 hydroxy 2 naphthoate NADH oxygen oxidoreductase 2 hydroxylating decarboxylating (rxn03906_c0), EC 1.14.13.1, 1.14.13.135
   NADH + O2 + 2 H+ + 1-Hydroxy-2-naphthoate => H2O + NAD + CO2 + 1,2-Naphthalenediol  (cytosol)
   Genes: PAr_S19_assembly.RAST.CDS.1887 or PAr_S19_assembly.RAST.CDS.1887_mRNA or PAr_S19_assembly.RAST.CDS.1910 or PAr_S19_assembly.RAST.CDS.1910_mRNA

sporopollenin precursors biosynthesis
1. lauroyl CoA hydrolase (rxn08440_c0), EC 3.1.2.2
   H2O + Lauroyl-CoA => CoA + H+ + ddca  (cytosol)
   Genes: PAr_S19_assembly.RAST.CDS.4124 or PAr_S19_assembly.RAST.CDS.4124_mRNA

poly(ribitol phosphate) wall teichoic acid biosynthesis I (B. subtilis)
1. UDP N acetyl D mannosamine N acetyl beta D glucosaminyldiphosphoundecaprenol beta 1 4 N acetylmannosaminyltransferase (rxn03852_c0), EC 2.4.1.187
   UDP-N-acetyl-D-mannosamine + Undecaprenyl diphospho N-acetyl-glucosamine <=> UDP + N-Acetyl-beta-D-mannosaminyl-1,4-N-acetyl-D- glucosaminyldiphosphoundecaprenol  (cytosol)
   Genes: PAr_S19_assembly.RAST.CDS.2276 or PAr_S19_assembly.RAST.CDS.2276_mRNA

Cyanoamino acid metabolism
1. (5-Glutamyl)-peptide:amino-acid 5-glutamyltransferase (rxn02791_c0), EC 2.3.2.2
   L-Glutamate + L-3-Cyanoalanine <=> H2O + gamma-Glutamyl-beta-cyanoalanine  (cytosol)
   Genes: PAr_S19_assembly.RAST.CDS.3076 or PAr_S19_assembly.RAST.CDS.4951 or PAr_S19_assembly.RAST.CDS.6022

Steroid hormone biosynthesis
1. Estrone 3-sulfate sulfohydrolase (rxn02798_c0), EC 3.1.6.1, 3.1.6.2
   H2O + Estrone 3-sulfate <=> Sulfate + H+ + Estrone  (cytosol)
   Genes: PAr_S19_assembly.RAST.CDS.3069 or PAr_S19_assembly.RAST.CDS.3069_mRNA or PAr_S19_assembly.RAST.CDS.3730 or PAr_S19_assembly.RAST.CDS.3730_mRNA or PAr_S19_assembly.RAST.CDS.5691 or PAr_S19_assembly.RAST.CDS.5691_mRNA

Phosphonate and phosphinate metabolism
1. (2-Aminoethyl)phosphonate:pyruvate aminotransferase (rxn02900_c0), EC 2.6.1.37
   Pyruvate + Ciliatine <=> L-Alanine + Phosphonoacetaldehyde  (cytosol)
   Genes: PAr_S19_assembly.RAST.CDS.4441 or PAr_S19_assembly.RAST.CDS.4441_mRNA
2. 2-Phosphonoacetaldehyde phosphonohydrolase (rxn00537_c0), EC 3.11.1.1
   H2O + Phosphonoacetaldehyde => Phosphate + H+ + Acetaldehyde  (cytosol)
   Genes: PAr_S19_assembly.RAST.CDS.4442 or PAr_S19_assembly.RAST.CDS.4442_mRNA

L-lysine biosynthesis I
1. L Aspartate 4 semialdehyde hydro lyase adding pyruvate and cyclizing (rxn01644_c0), EC 4.2.1.52
   Pyruvate + L-Aspartate4-semialdehyde => 2 H2O + H+ + Dihydrodipicolinate  (cytosol)
   Genes: PAr_S19_assembly.RAST.CDS.411 or PAr_S19_assembly.RAST.CDS.411_mRNA

glycerol degradation I
1. glycerol transport in/out via diffusion reversible (rxn05581_c0)
   Glycerol [cytosol] <=> Glycerol [extracellular]
   Genes: PAr_S19_assembly.RAST.CDS.5619 or PAr_S19_assembly.RAST.CDS.5619_mRNA

catechol degradation to beta-ketoadipate
1. 2,5-Dihydro-5-oxofuran-2-acetate lyase (decyclizing) (rxn02782_c0), EC 5.5.1.1
   Muconolactone <=> H+ + cis,cis-Muconate  (cytosol)
   Genes: PAr_S19_assembly.RAST.CDS.6486 or PAr_S19_assembly.RAST.CDS.6486_mRNA
2. 5 oxo 2 5 dihydrofuran 2 acetate delta3 delat2 isomerase (rxn02971_c0), EC 5.3.3.4
   Muconolactone <=> 3-oxoadipate-enol-lactone  (cytosol)
   Genes: PAr_S19_assembly.RAST.CDS.6485 or PAr_S19_assembly.RAST.CDS.6485_mRNA

superpathway of phospholipid biosynthesis I (bacteria)
1. acyl CoA sn glycerol 3 phosphate 1 O acyltransferase (rxn10204_c0), EC 2.3.1.15
   Glycerol-3-phosphate + strcoa => CoA + 1-octadecanoyl-sn-glycerol 3-phosphate  (cytosol)
   Genes: PAr_S19_assembly.RAST.CDS.695 or PAr_S19_assembly.RAST.CDS.695_mRNA

1,3-propanediol biosynthesis (engineered)
1. D-glucose transport in via proton symport (rxn05573_c0)
   D-Glucose [extracellular] + H+ [extracellular] => D-Glucose [cytosol] + H+ [cytosol]
   Genes: PAr_S19_assembly.RAST.CDS.6209 or PAr_S19_assembly.RAST.CDS.6209_mRNA

Carbon fixation pathways in prokaryotes
1. propanoyl CoA NADP plus 2 oxidoreductase (rxn00668_c0), EC 1.3.1.-, 1.3.1.84
   NADPH + Acrylyl-CoA <=> NADP + Propionyl-CoA  (cytosol)
   Genes: PAr_S19_assembly.RAST.CDS.4822 or PAr_S19_assembly.RAST.CDS.4822_mRNA
2. Succinate:(acceptor) oxidoreductase (rxn00288_c0), EC 1.3.99.1
   FAD + Succinate + H+ => Fumarate + FADH2  (cytosol)
   Genes: (PAr_S19_assembly.RAST.CDS.6284 or PAr_S19_assembly.RAST.CDS.6284_mRNA) and (PAr_S19_assembly.RAST.CDS.6285 or PAr_S19_assembly.RAST.CDS.6285_mRNA) and (PAr_S19_assembly.RAST.CDS.6283 or PAr_S19_assembly.RAST.CDS.6283_mRNA) and (PAr_S19_assembly.RAST.CDS.6282 or PAr_S19_assembly.RAST.CDS.6282_mRNA)

Lipoic acid metabolism
1. ATP:lipoate adenylyltransferase (rxn07584_c0), EC 2.7.7.63
   ATP + Lipoate => PPi + Lipoyl-AMP  (cytosol)
   Genes: PAr_S19_assembly.RAST.CDS.5882 or PAr_S19_assembly.RAST.CDS.5882_mRNA
2. ATP:lipoate adenylyltransferase (rxn15699_c0), EC 2.7.7.63
   ATP + (R)-Lipoic acid => PPi + Lipoyl-AMP  (cytosol)
   Genes: PAr_S19_assembly.RAST.CDS.5882 or PAr_S19_assembly.RAST.CDS.5882_mRNA

superoxide radicals degradation
1. Superoxide:superoxide oxidoreductase (rxn00206_c0), EC 1.15.1.1
   O2 + H2O2 => 2 H+ + 2 O2-  (cytosol)
   Genes: PAr_S19_assembly.RAST.CDS.2464 or PAr_S19_assembly.RAST.CDS.2464_mRNA

choline-O-sulfate degradation
1. Choline sulfate sulfohydrolase (rxn00756_c0), EC 3.1.6.6
   H2O + Choline sulfate => Sulfate + H+ + Choline  (cytosol)
   Genes: PAr_S19_assembly.RAST.CDS.1104 or PAr_S19_assembly.RAST.CDS.1104_mRNA

TCA cycle VII (acetate-producers)
1. FAD dependent malate dehydrogenase (rxn08900_c0), EC 1.1.5.4, 1.1.99.16
   L-Malate + Ubiquinone-8 => Oxaloacetate + Ubiquinol-8  (cytosol)
   Genes: PAr_S19_assembly.RAST.CDS.2433 or PAr_S19_assembly.RAST.CDS.2433_mRNA or PAr_S19_assembly.RAST.CDS.6084 or PAr_S19_assembly.RAST.CDS.6084_mRNA

Butirosin and neomycin biosynthesis
1. FMNH2:NADP+ oxidoreductase (rxn03975_c0), EC 1.5.1.-, 1.5.1.29, 1.5.1.38
   NADPH + FMN + 2 H+ => NADP + FMNH2  (cytosol)
   Genes: PAr_S19_assembly.RAST.CDS.1450 or PAr_S19_assembly.RAST.CDS.1450_mRNA

Chloroalkane and chloroalkene degradation
1. Formaldehyde:NAD+ oxidoreductase (rxn00429_c0), EC 1.2.1.46
   H2O + NAD + Formaldehyde <=> NADH + Formate + 2 H+  (cytosol)
   Genes: PAr_S19_assembly.RAST.CDS.6234 or PAr_S19_assembly.RAST.CDS.6234_mRNA

Taurine and hypotaurine metabolism
1. acetyl CoA phosphate acetyltransferase (rxn00173_c0), EC 2.3.1.8
   Phosphate + Acetyl-CoA <=> CoA + Acetylphosphate  (cytosol)
   Genes: PAr_S19_assembly.RAST.CDS.910
2. Taurine, 2-oxoglutarate:O2 oxidoreductase (sulfite-forming) (rxn03630_c0), EC 1.14.11.17
   O2 + 2-Oxoglutarate + Taurine => CO2 + Succinate + Sulfite + Aminoacetaldehyde  (cytosol)
   Genes: PAr_S19_assembly.RAST.CDS.2935 or PAr_S19_assembly.RAST.CDS.2935_mRNA or PAr_S19_assembly.RAST.CDS.3020 or PAr_S19_assembly.RAST.CDS.3020_mRNA

Dioxin degradation
1. salicylate NADH oxygen oxidoreductase 1 hydroxylating decarboxylating (rxn00589_c0), EC 1.14.13.1
   NADH + O2 + 2 H+ + SALC => H2O + NAD + CO2 + Catechol  (cytosol)
   Genes: PAr_S19_assembly.RAST.CDS.1887 or PAr_S19_assembly.RAST.CDS.1887_mRNA or PAr_S19_assembly.RAST.CDS.1910 or PAr_S19_assembly.RAST.CDS.1910_mRNA

rubber biosynthesis
1. Farnesyl diphosphate Isopentenyl diphosphate farnesyl cistransferase (rxn03843_c0), EC 2.5.1.-
   Isopentenyldiphosphate + Farnesyldiphosphate => PPi + H+ + trans,trans,cis-Geranylgeranyl diphosphate  (cytosol)
   Genes: PAr_S19_assembly.RAST.CDS.674 or PAr_S19_assembly.RAST.CDS.674_mRNA

glycerol degradation V
1. Phosphoenolpyruvate:glycerone phosphotransferase (rxn00745_c0), EC 2.7.1.121
   Phosphoenolpyruvate + Glycerone <=> Pyruvate + Glycerone-phosphate  (cytosol)
   Genes: PAr_S19_assembly.RAST.CDS.4634 or PAr_S19_assembly.RAST.CDS.5567 or PAr_S19_assembly.RAST.CDS.779

formaldehyde oxidation II (glutathione-dependent)
1. S-(hydroxymethyl)glutathione:NADP+ oxidoreductase (rxn04938_c0), EC 1.1.1.284
   NADP + S-(Hydroxymethyl)glutathione <=> NADPH + H+ + S-Formylglutathione  (cytosol)
   Genes: PAr_S19_assembly.RAST.CDS.1950 or PAr_S19_assembly.RAST.CDS.1950_mRNA or PAr_S19_assembly.RAST.CDS.653 or PAr_S19_assembly.RAST.CDS.653_mRNA

heterolactic fermentation
1. rxn11040 (rxn11040_c0), EC 1.1.1.343, 1.1.1.44
   NAD + 6-Phospho-D-gluconate => NADH + CO2 + D-Ribulose5-phosphate  (cytosol)
   Genes: PAr_S19_assembly.RAST.CDS.3656 or PAr_S19_assembly.RAST.CDS.3656_mRNA

Geraniol degradation
1. 3 hydroxy 3 4 methylpent 3 en 1 ylglutaryl CoA acetate lyase 7 methyl 3 oxooct 6 enoyl CoA forming (rxn07879_c0), EC 4.1.3.26, 4.1.3.4
   3-Hydroxy-3-(4-methylpent-3-en-1-yl)glutaryl-CoA <=> Acetate + 7-Methyl-3-oxo-6-octenoyl-CoA  (cytosol)
   Genes: PAr_S19_assembly.RAST.CDS.4406 or PAr_S19_assembly.RAST.CDS.4406_mRNA

Butanoate metabolism
1. Malate NAD plus oxidoreductase decarboxylating (rxn00160_c0), EC 1.1.1.83
   NAD + D-Malate => NADH + CO2 + Pyruvate  (cytosol)
   Genes: PAr_S19_assembly.RAST.CDS.1981 or PAr_S19_assembly.RAST.CDS.1981_mRNA or PAr_S19_assembly.RAST.CDS.5059 or PAr_S19_assembly.RAST.CDS.5059_mRNA
2. Acetoacetate:CoA ligase (AMP-forming) (rxn00988_c0), EC 6.2.1.16
   ATP + CoA + Acetoacetate => PPi + AMP + H+ + Acetoacetyl-CoA  (cytosol)
   Genes: (PAr_S19_assembly.RAST.CDS.2048 or PAr_S19_assembly.RAST.CDS.2048_mRNA or PAr_S19_assembly.RAST.CDS.2426 or PAr_S19_assembly.RAST.CDS.2426_mRNA or PAr_S19_assembly.RAST.CDS.2592 or PAr_S19_assembly.RAST.CDS.2592_mRNA or PAr_S19_assembly.RAST.CDS.2593 or PAr_S19_assembly.RAST.CDS.2593_mRNA or PAr_S19_assembly.RAST.CDS.2741 or PAr_S19_assembly.RAST.CDS.2741_mRNA) or (PAr_S19_assembly.RAST.CDS.4407 or PAr_S19_assembly.RAST.CDS.4407_mRNA) or (PAr_S19_assembly.RAST.CDS.4907 or PAr_S19_assembly.RAST.CDS.4907_mRNA)

D-Alanine metabolism
1. alanine racemase (rxn00283_c0), EC 5.1.1.1
   L-Alanine <=> D-Alanine  (cytosol)
   Genes: (PAr_S19_assembly.RAST.CDS.1323 or PAr_S19_assembly.RAST.CDS.1323_mRNA) or (PAr_S19_assembly.RAST.CDS.3742 or PAr_S19_assembly.RAST.CDS.3742_mRNA)
2. D-AlanineD-Alanine ligase (ADP-forming) (rxn00851_c0), EC 6.3.2.4
   ATP + 2 D-Alanine => ADP + Phosphate + H+ + Ala-Ala  (cytosol)
   Genes: PAr_S19_assembly.RAST.CDS.4516 or PAr_S19_assembly.RAST.CDS.4516_mRNA or PAr_S19_assembly.RAST.CDS.6019 or PAr_S19_assembly.RAST.CDS.6019_mRNA

L-carnitine degradation II
1. Carnitine:NAD+ 3-oxidoreductase (rxn01725_c0), EC 1.1.1.108
   NAD + Carnitine <=> NADH + H+ + 3-Dehydrocarnitine  (cytosol)
   Genes: PAr_S19_assembly.RAST.CDS.6264 or PAr_S19_assembly.RAST.CDS.6264_mRNA

superpathway of methylglyoxal degradation
1. D-lactate dehydrogenase (rxn08783_c0), EC 1.1.-.-, 1.1.2.4, 1.1.5.-
   D-Lactate + Ubiquinone-8 => Pyruvate + Ubiquinol-8  (cytosol)
   Genes: PAr_S19_assembly.RAST.CDS.2722 or PAr_S19_assembly.RAST.CDS.2722_mRNA

aerobic respiration I (cytochrome c)
1. dihydronicotinamide adenine dinucleotide coenzyme Q reductase (rxn08975_c0), EC 1.6.5.2, 1.6.5.3, 1.6.5.9
   NADH + H+ + Ubiquinone-8 => NAD + Ubiquinol-8  (cytosol)
   Genes: (PAr_S19_assembly.RAST.CDS.5160 or PAr_S19_assembly.RAST.CDS.5160_mRNA) or (PAr_S19_assembly.RAST.CDS.1109 or PAr_S19_assembly.RAST.CDS.1109_mRNA or PAr_S19_assembly.RAST.CDS.216 or PAr_S19_assembly.RAST.CDS.216_mRNA or PAr_S19_assembly.RAST.CDS.3246 or PAr_S19_assembly.RAST.CDS.3246_mRNA or PAr_S19_assembly.RAST.CDS.3575 or PAr_S19_assembly.RAST.CDS.3575_mRNA or PAr_S19_assembly.RAST.CDS.3773 or PAr_S19_assembly.RAST.CDS.3773_mRNA or PAr_S19_assembly.RAST.CDS.5083 or PAr_S19_assembly.RAST.CDS.5083_mRNA or PAr_S19_assembly.RAST.CDS.6213 or PAr_S19_assembly.RAST.CDS.6213_mRNA) or (PAr_S19_assembly.RAST.CDS.3912 or PAr_S19_assembly.RAST.CDS.3912_mRNA)
2. fumarate reductase complex ie FRD involved in anaerobic respiration repressed in aerobic respiration (rxn09272_c0), EC 1.3.5.1, 1.3.99.1
   Succinate + Ubiquinone-8 => Fumarate + Ubiquinol-8  (cytosol)
   Genes: PAr_S19_assembly.RAST.CDS.6284 and (PAr_S19_assembly.RAST.CDS.6284 or PAr_S19_assembly.RAST.CDS.6284_mRNA) and (PAr_S19_assembly.RAST.CDS.6285 or PAr_S19_assembly.RAST.CDS.6285_mRNA) and (PAr_S19_assembly.RAST.CDS.6283 or PAr_S19_assembly.RAST.CDS.6283_mRNA) and (PAr_S19_assembly.RAST.CDS.6282 or PAr_S19_assembly.RAST.CDS.6282_mRNA) and PAr_S19_assembly.RAST.CDS.6285

vancomycin resistance I
1. D-Ala-D-Ala dipeptidase (rxn07466_c0), EC 3.4.13.22, 3.4.17.14
   H2O + Ala-Ala <=> 2 D-Alanine  (cytosol)
   Genes: PAr_S19_assembly.RAST.CDS.5002 or PAr_S19_assembly.RAST.CDS.5002_mRNA

Biosynthesis of unsaturated fatty acids
1. Stearoyl CoA hydrolase (rxn08444_c0), EC 3.1.2.2
   H2O + strcoa => CoA + H+ + ocdca  (cytosol)
   Genes: PAr_S19_assembly.RAST.CDS.4124 or PAr_S19_assembly.RAST.CDS.4124_mRNA

enterobacterial common antigen biosynthesis
1. UDP N acetyl D glucosamine undecaprenyl phosphate N acetyl D glucosamine phosphotransferase (rxn08040_c0), EC 2.7.8.33
   UDP-N-acetylglucosamine + Undecaprenylphosphate <=> UMP + Undecaprenyl diphospho N-acetyl-glucosamine  (cytosol)
   Genes: PAr_S19_assembly.RAST.CDS.3413 or PAr_S19_assembly.RAST.CDS.3413_mRNA

L-carnitine degradation I
1. Carnityl-CoA dehydratse (rxn08258_c0), EC 4.2.1.-, 4.2.1.149
   Carnitinyl-CoA <=> H2O + crotonobetainyl-CoA  (cytosol)
   Genes: (PAr_S19_assembly.RAST.CDS.394 or PAr_S19_assembly.RAST.CDS.394_mRNA) or PAr_S19_assembly.RAST.CDS.394

Selenocompound metabolism
1. ATP:selenide, water phosphotransferase (rxn02569_c0), EC 2.7.9.3
   H2O + ATP + Selenide => Phosphate + AMP + 2 H+ + Selenophosphate  (cytosol)
   Genes: PAr_S19_assembly.RAST.CDS.4671 or PAr_S19_assembly.RAST.CDS.4671_mRNA

pyruvate fermentation to hexanol (engineered)
1. trans 2 hexenoyl CoA reductase NAD plus (rxn10010_c0), EC 1.3.1.44
   NADH + H+ + (2E)-Hexenoyl-CoA => NAD + Hexanoyl-CoA  (cytosol)
   Genes: PAr_S19_assembly.RAST.CDS.6111 or PAr_S19_assembly.RAST.CDS.6111_mRNA

pyruvate to cytochrome bo oxidase electron transfer
1. pyruvic cytochrome b1 dehydrogenase (rxn09167_c0), EC 1.2.2.2, 1.2.5.1
   H2O + Pyruvate + Ubiquinone-8 => CO2 + Acetate + Ubiquinol-8  (cytosol)
   Genes: PAr_S19_assembly.RAST.CDS.4925 or PAr_S19_assembly.RAST.CDS.4925_mRNA

long-chain fatty acid activation
1. acyl coenzyme A ligase (rxn09449_c0), EC 6.2.1.3
   ATP + CoA + ocdca => PPi + AMP + H+ + strcoa  (cytosol)
   Genes: PAr_S19_assembly.RAST.CDS.2048 or PAr_S19_assembly.RAST.CDS.2048_mRNA or PAr_S19_assembly.RAST.CDS.2426 or PAr_S19_assembly.RAST.CDS.2426_mRNA or PAr_S19_assembly.RAST.CDS.2592 or PAr_S19_assembly.RAST.CDS.2592_mRNA or PAr_S19_assembly.RAST.CDS.2593 or PAr_S19_assembly.RAST.CDS.2593_mRNA or PAr_S19_assembly.RAST.CDS.2741 or PAr_S19_assembly.RAST.CDS.2741_mRNA
2. acyl coenzyme A ligase (rxn05736_c0), EC 6.2.1.3
   ATP + CoA + Myristic acid => PPi + AMP + H+ + Myristoyl-CoA  (cytosol)
   Genes: PAr_S19_assembly.RAST.CDS.2048 or PAr_S19_assembly.RAST.CDS.2048_mRNA or PAr_S19_assembly.RAST.CDS.2426 or PAr_S19_assembly.RAST.CDS.2426_mRNA or PAr_S19_assembly.RAST.CDS.2592 or PAr_S19_assembly.RAST.CDS.2592_mRNA or PAr_S19_assembly.RAST.CDS.2593 or PAr_S19_assembly.RAST.CDS.2593_mRNA or PAr_S19_assembly.RAST.CDS.2741 or PAr_S19_assembly.RAST.CDS.2741_mRNA

ketogluconate metabolism
1. 5 dehydro D gluconate NADP plus 2 oxidoreductase (rxn08347_c0), EC 1.1.1.-, 1.1.1.215
   NADPH + H+ + 2,5-diketo-D-gluconate <=> NADP + 5-Dehydrogluconate  (cytosol)
   Genes: PAr_S19_assembly.RAST.CDS.851

Styrene degradation
1. AMID5 (rxn03839_c0), EC 3.5.1.4
   H2O + Acrylamide => NH3 + Acrylate  (cytosol)
   Genes: PAr_S19_assembly.RAST.CDS.4600 or PAr_S19_assembly.RAST.CDS.4600_mRNA or PAr_S19_assembly.RAST.CDS.5653 or PAr_S19_assembly.RAST.CDS.5653_mRNA or PAr_S19_assembly.RAST.CDS.5839

superpathway of histidine, purine, and pyrimidine biosynthesis
1. S dihydroorotate quinone oxidoreductase (rxn08335_c0), EC 1.3.3.1, 1.3.5.2
   S-Dihydroorotate + Ubiquinone-8 => Orotate + Ubiquinol-8  (cytosol)
   Genes: PAr_S19_assembly.RAST.CDS.3889 or PAr_S19_assembly.RAST.CDS.3889_mRNA

9-decynoate biosynthesis
1. acyl-[acyl-carrier-protein] synthetase  (n-C10:0) (rxn08021_c0), EC 6.2.1.20
   ATP + Decanoate + ACP => PPi + AMP + H+ + Decanoyl-ACP  (cytosol)
   Genes: PAr_S19_assembly.RAST.CDS.3757 or (PAr_S19_assembly.RAST.CDS.3314 or PAr_S19_assembly.RAST.CDS.3314_mRNA or PAr_S19_assembly.RAST.CDS.4160 or PAr_S19_assembly.RAST.CDS.4160_mRNA or PAr_S19_assembly.RAST.CDS.4161 or PAr_S19_assembly.RAST.CDS.4161_mRNA)

Tryptophan metabolism
1. Indole-3-acetamide amidohydrolase (rxn02222_c0), EC 3.5.1.4
   H2O + Indole-3-acetamide => NH3 + Indoleacetate  (cytosol)
   Genes: (PAr_S19_assembly.RAST.CDS.4600 or PAr_S19_assembly.RAST.CDS.4600_mRNA or PAr_S19_assembly.RAST.CDS.5653 or PAr_S19_assembly.RAST.CDS.5653_mRNA or PAr_S19_assembly.RAST.CDS.5839) or PAr_S19_assembly.RAST.CDS.4713
2. rxn02989 (rxn02989_c0)
   2-Amino-3-carboxymuconate semialdehyde => H2O + Quinolinate  (cytosol)
   Genes: unknown gene

superpathway of purine nucleotides de novo biosynthesis II
1. glycinamide ribonucleotide transformylase (rxn04783_c0), EC 2.1.2.-
   ATP + Formate + GAR => ADP + Phosphate + H+ + N-Formyl-GAR  (cytosol)
   Genes: PAr_S19_assembly.RAST.CDS.769 or PAr_S19_assembly.RAST.CDS.769_mRNA

pentose phosphate pathway (oxidative branch) I
1. D glucose 6 phosphate NADP plus 1 oxidoreductase (rxn00604_c0), EC 1.1.1.363, 1.1.1.49
   NADP + D-glucose-6-phosphate => NADPH + H+ + 6-phospho-D-glucono-1-5-lactone  (cytosol)
   Genes: PAr_S19_assembly.RAST.CDS.2579 or PAr_S19_assembly.RAST.CDS.2579_mRNA or PAr_S19_assembly.RAST.CDS.3655 or PAr_S19_assembly.RAST.CDS.3655_mRNA

thiazole biosynthesis II (aerobic bacteria)
1. thiazole synthase (rxn27289_c0), EC 2.8.1.10
   1-deoxy-D-xylulose5-phosphate + Iminoglycine + C-terminal Gly-NH-CH(2)-C(O)SH residue => 2 H2O + H+ + (2R,5Z)-4-methyl-5-[2-(phosphonatooxy)ethylidene]-2,5-dihydro-1,3-thiazole-2-carboxylate + C-terminal Gly-Gly residue  (cytosol)
   Genes: PAr_S19_assembly.RAST.CDS.1533 or PAr_S19_assembly.RAST.CDS.1533_mRNA

cytidylyl molybdenum cofactor biosynthesis
1. molybdenum cofactor cytidylyltransferase (rxn26361_c0), EC 2.7.7.76
   CTP + Mo-molybdopterin <=> PPi + MCD  (cytosol)
   Genes: PAr_S19_assembly.RAST.CDS.3302 or PAr_S19_assembly.RAST.CDS.3302_mRNA

pyruvate fermentation to acetate and lactate I
1. pyruvate:NAD+ 2-oxidoreductase (CoA-acetylating) (rxn00154_c0), EC 1.2.1.-, 1.2.1.M10, 1.2.4.1
   NAD + CoA + Pyruvate <=> NADH + CO2 + Acetyl-CoA  (cytosol)
   Genes: (PAr_S19_assembly.RAST.CDS.4193 or PAr_S19_assembly.RAST.CDS.4193_mRNA) and (PAr_S19_assembly.RAST.CDS.4194 or PAr_S19_assembly.RAST.CDS.4194_mRNA) and (PAr_S19_assembly.RAST.CDS.1170 or PAr_S19_assembly.RAST.CDS.1170_mRNA)

S-methyl-5'-thioadenosine degradation III
1. S methyl 5 thioadenosine amidohydrolase (rxn16503_c0), EC 3.5.4.31
   H2O + H+ + 5-Methylthioadenosine <=> NH3 + 5'-Deoxy-5'-methylthioinosine  (cytosol)
   Genes: PAr_S19_assembly.RAST.CDS.3385
2. S methyl 5 thioinosine phosphate S methyl 5 thio alpha D ribosyl transferase (rxn16511_c0), EC 2.4.2.44
   HYXN + methylthioribose-1-phosphate => Phosphate + 5'-Deoxy-5'-methylthioinosine  (cytosol)
   Genes: PAr_S19_assembly.RAST.CDS.1650 or PAr_S19_assembly.RAST.CDS.1650_mRNA

superpathway of branched chain amino acid biosynthesis
1. 2 3 Dihydroxy 3 methylbutanoate NADP plus oxidoreductase isomerizing (rxn15466_c0), EC 1.1.1.86
   NADP + (2R)-2,3-dihydroxy-3-methylbutanoate <=> NADPH + H+ + (2S)-2-hydroxy-2-methyl-3-oxobutanoate  (cytosol)
   Genes: PAr_S19_assembly.RAST.CDS.5105 or PAr_S19_assembly.RAST.CDS.5105_mRNA

Chlorocyclohexane and chlorobenzene degradation
1. phenol hydroxylase (rxn39978_c0)
   NADH + O2 + H+ + Benzene => H2O + NAD + Phenol  (cytosol)
   Genes: (PAr_S19_assembly.RAST.CDS.3207 or PAr_S19_assembly.RAST.CDS.3207_mRNA) and (PAr_S19_assembly.RAST.CDS.3209 or PAr_S19_assembly.RAST.CDS.3209_mRNA) and (PAr_S19_assembly.RAST.CDS.3206 or PAr_S19_assembly.RAST.CDS.3206_mRNA) and (PAr_S19_assembly.RAST.CDS.3210 or PAr_S19_assembly.RAST.CDS.3210_mRNA) and (PAr_S19_assembly.RAST.CDS.3208 or PAr_S19_assembly.RAST.CDS.3208_mRNA) and (PAr_S19_assembly.RAST.CDS.3205 or PAr_S19_assembly.RAST.CDS.3205_mRNA)
2. phenol hydroxylase (rxn39979_c0), EC 1.14.13.M20
   NADH + O2 + H+ + Phenol => H2O + NAD + Catechol  (cytosol)
   Genes: (PAr_S19_assembly.RAST.CDS.3207 or PAr_S19_assembly.RAST.CDS.3207_mRNA) and (PAr_S19_assembly.RAST.CDS.3209 or PAr_S19_assembly.RAST.CDS.3209_mRNA) and (PAr_S19_assembly.RAST.CDS.3206 or PAr_S19_assembly.RAST.CDS.3206_mRNA) and (PAr_S19_assembly.RAST.CDS.3210 or PAr_S19_assembly.RAST.CDS.3210_mRNA) and (PAr_S19_assembly.RAST.CDS.3208 or PAr_S19_assembly.RAST.CDS.3208_mRNA) and (PAr_S19_assembly.RAST.CDS.3205 or PAr_S19_assembly.RAST.CDS.3205_mRNA)

ATP biosynthesis
1. F1 ATPase (rxn08173_c0), EC 3.6.3.14, 7.1.2.2
   ADP [cytosol] + Phosphate [cytosol] + 4 H+ [extracellular] <=> H2O [cytosol] + ATP [cytosol] + 3 H+ [cytosol]
   Genes: (PAr_S19_assembly.RAST.CDS.1144 or PAr_S19_assembly.RAST.CDS.1144_mRNA) and (PAr_S19_assembly.RAST.CDS.1141 or PAr_S19_assembly.RAST.CDS.1141_mRNA) and (PAr_S19_assembly.RAST.CDS.1145 or PAr_S19_assembly.RAST.CDS.1145_mRNA) and (PAr_S19_assembly.RAST.CDS.1143 or PAr_S19_assembly.RAST.CDS.1143_mRNA) and (PAr_S19_assembly.RAST.CDS.1140 or PAr_S19_assembly.RAST.CDS.1140_mRNA) and (PAr_S19_assembly.RAST.CDS.1138 or PAr_S19_assembly.RAST.CDS.1138_mRNA) and (PAr_S19_assembly.RAST.CDS.1142 or PAr_S19_assembly.RAST.CDS.1142_mRNA) and (PAr_S19_assembly.RAST.CDS.1139 or PAr_S19_assembly.RAST.CDS.1139_mRNA) and PAr_S19_assembly.RAST.CDS.1137

thiamine diphosphate biosynthesis I (E. coli)
1. thiamin phosphate synthase (rxn23043_c0), EC 2.5.1.3
   2 H+ + 4-Amino-2-methyl-5-diphosphomethylpyrimidine + (2R,5Z)-4-methyl-5-[2-(phosphonatooxy)ethylidene]-2,5-dihydro-1,3-thiazole-2-carboxylate => CO2 + PPi + Thiamine phosphate  (cytosol)
   Genes: PAr_S19_assembly.RAST.CDS.4095 or PAr_S19_assembly.RAST.CDS.4095_mRNA

bis(guanylyl molybdenum cofactor) biosynthesis
1. rxn41683_c0
   H+ + Molybdopterin + Mo-molybdopterin <=> H2O + bis(molybdenum cofactor)  (cytosol)
   Genes: PAr_S19_assembly.RAST.CDS.3495 or PAr_S19_assembly.RAST.CDS.3495_mRNA
2. rxn44539_c0, EC 2.7.7.77
   2 GTP + bis(molybdenum cofactor) <=> 2 PPi + bis(guanylyl molybdopterin) cofactor  (cytosol)
   Genes: PAr_S19_assembly.RAST.CDS.3495 or PAr_S19_assembly.RAST.CDS.3495_mRNA

prenylated FMNH2 biosynthesis
1. rxn46694_c0, EC 2.5.1.129
   FMNH2 + DMAP <=> Phosphate + 3,3,4,5-tetramethyl-7-[(2S,3S,4R)-2,3,4-trihydroxy-5-(phosphonatooxy)pentyl]-2,3-dihydro-1H,7H-naphtho[1,8-fg]pteridine-9,11(8H,10H)-dione  (cytosol)
   Genes: PAr_S19_assembly.RAST.CDS.4054 or PAr_S19_assembly.RAST.CDS.4054_mRNA

biotin biosynthesis II
1. L-lysine:8-amino-7-oxononanoate aminotransferase (rxn40439_c0), EC 2.6.1.105
   L-Lysine + 8-Amino-7-oxononanoate <=> 7-8-Diaminononanoate + Allysine  (cytosol)
   Genes: PAr_S19_assembly.RAST.CDS.1579 or PAr_S19_assembly.RAST.CDS.1579_mRNA

guanylyl molybdenum cofactor biosynthesis
1. MobA (rxn26021_c0), EC 2.7.7.77
   GTP + Mo-molybdopterin <=> PPi + MGD  (cytosol)
   Genes: PAr_S19_assembly.RAST.CDS.3495 or PAr_S19_assembly.RAST.CDS.3495_mRNA

arsenic detoxification (yeast)
1. arsenite:proton antiport (rxn42976_c0)
   H+ [extracellular] + Arsenite [cytosol] <=> H+ [cytosol] + Arsenite [extracellular]
   Genes: PAr_S19_assembly.RAST.CDS.5387

assimilatory sulfate reduction III
1. adenylyl sulfate reductase thioredoxin (rxn22316_c0), EC 1.8.4.10
   APS + Red-Thioredoxin => AMP + H+ + Sulfite + Ox-Thioredoxin  (cytosol)
   Genes: PAr_S19_assembly.RAST.CDS.3856 or PAr_S19_assembly.RAST.CDS.3856_mRNA

methylerythritol phosphate pathway I
1. rxn43581_c0, EC 1.17.7.3
   H2O + 1-Hydroxy-2-methyl-2-butenyl 4-diphosphate + Oxidized-flavodoxins <=> 2 H+ + 2-C-methyl-D-erythritol2-4-cyclodiphosphate + Reduced-flavodoxins  (cytosol)
   Genes: PAr_S19_assembly.RAST.CDS.4594 or PAr_S19_assembly.RAST.CDS.4594_mRNA

lipoate biosynthesis and incorporation III (Bacillus)
1. octanoyl:GcvH transferase (rxn23336_c0), EC 2.3.1.181
   Octanoyl-ACP + Gcv-H <=> H+ + ACP + N(6)-octanoyl-L-lysine residue  (cytosol)
   Genes: PAr_S19_assembly.RAST.CDS.4077 or PAr_S19_assembly.RAST.CDS.4077_mRNA

Entner-Doudoroff pathway III (semi-phosphorylative)
1. RXN-3443 (rxn23850_c0), EC 1.2.1.3
   H2O + NAD + Glyceraldehyde3-phosphate => NADH + 2 H+ + 3-Phosphoglycerate  (cytosol)
   Genes: PAr_S19_assembly.RAST.CDS.1313 or PAr_S19_assembly.RAST.CDS.1313_mRNA or PAr_S19_assembly.RAST.CDS.1517 or PAr_S19_assembly.RAST.CDS.1898 or PAr_S19_assembly.RAST.CDS.1898_mRNA or PAr_S19_assembly.RAST.CDS.1969 or PAr_S19_assembly.RAST.CDS.1969_mRNA or PAr_S19_assembly.RAST.CDS.1982 or PAr_S19_assembly.RAST.CDS.1982_mRNA or PAr_S19_assembly.RAST.CDS.2177 or PAr_S19_assembly.RAST.CDS.2177_mRNA or PAr_S19_assembly.RAST.CDS.2298 or PAr_S19_assembly.RAST.CDS.2298_mRNA or PAr_S19_assembly.RAST.CDS.2420 or PAr_S19_assembly.RAST.CDS.2420_mRNA or PAr_S19_assembly.RAST.CDS.269 or PAr_S19_assembly.RAST.CDS.269_mRNA or PAr_S19_assembly.RAST.CDS.389 or PAr_S19_assembly.RAST.CDS.389_mRNA or PAr_S19_assembly.RAST.CDS.4050 or PAr_S19_assembly.RAST.CDS.4050_mRNA or PAr_S19_assembly.RAST.CDS.4108 or PAr_S19_assembly.RAST.CDS.4108_mRNA or PAr_S19_assembly.RAST.CDS.4779 or PAr_S19_assembly.RAST.CDS.4779_mRNA or PAr_S19_assembly.RAST.CDS.4979 or PAr_S19_assembly.RAST.CDS.4979_mRNA or PAr_S19_assembly.RAST.CDS.4988 or PAr_S19_assembly.RAST.CDS.4988_mRNA or PAr_S19_assembly.RAST.CDS.5085 or PAr_S19_assembly.RAST.CDS.5085_mRNA or PAr_S19_assembly.RAST.CDS.5422 or PAr_S19_assembly.RAST.CDS.5422_mRNA or PAr_S19_assembly.RAST.CDS.5792 or PAr_S19_assembly.RAST.CDS.5792_mRNA

thioredoxin pathway
1. NADPH thioredoxin reductase (rxn27318_c0), EC 1.8.1.9
   NADP + Red-Thioredoxin <=> NADPH + H+ + Ox-Thioredoxin  (cytosol)
   Genes: PAr_S19_assembly.RAST.CDS.351 or PAr_S19_assembly.RAST.CDS.351_mRNA or PAr_S19_assembly.RAST.CDS.4331 or PAr_S19_assembly.RAST.CDS.4331_mRNA or PAr_S19_assembly.RAST.CDS.902 or PAr_S19_assembly.RAST.CDS.902_mRNA

thiazole biosynthesis I (facultative anaerobic bacteria)
1. rxn43837_c0
   C15812 + Adenylated-ThiS-Proteins + 2 Reducedferredoxin => AMP + Sulfur-Carrier-Proteins-ThiI + C-terminal Gly-NH-CH(2)-C(O)SH residue + 2 Oxidizedferredoxin  (cytosol)
   Genes: PAr_S19_assembly.RAST.CDS.2826

glycogen degradation I
1. maltodextrin phosphorylase (rxn26127_c0), EC 2.4.1.1
   Phosphate + Maltotetraose <=> Glucose-1-phosphate + Amylotriose  (cytosol)
   Genes: PAr_S19_assembly.RAST.CDS.2823 or PAr_S19_assembly.RAST.CDS.2823_mRNA

thiazole component of thiamine diphosphate biosynthesis I
1. cysteine:[ThiI sulfur-carrier protein]-L-cysteine sulfurtransferase desulfurase (rxn45692_c0)
   L-Cysteine + Sulfur-Carrier-Proteins-ThiI => L-Alanine + C15812  (cytosol)
   Genes: PAr_S19_assembly.RAST.CDS.4583 and (PAr_S19_assembly.RAST.CDS.3542 or PAr_S19_assembly.RAST.CDS.3542_mRNA)

aminopropanol phosphate biosynthesis II
1. L-2-amino-3-oxobutanoate decarboxylation (spontaneous) (rxn02666_c0)
   H+ + L-2-Amino-acetoacetate => CO2 + Aminoacetone  (cytosol)
   Genes: unknown gene

L-lysine degradation VII
1. RXN-8243 (rxn24718_c0)
   H2O2 + 2-Oxo-6-aminocaproate => H2O + CO2 + 5-Aminopentanoate  (cytosol)
   Genes: unknown gene

Toluene degradation
1. 4-Hydroxybenzaldehyde:NADP+ oxidoreductase (rxn00958_c0), EC 1.2.1.7
   p-Hydroxybenzaldehyde + H2O + NADP => NADPH + 2 H+ + 4-Hydroxybenzoate  (cytosol)
   Genes: unknown gene